One subsystem of The Consensus Genome-Scale Metabolic Model of Yeast (hongzhonglu/Unified_Yeast_GEMs_Database), a genome-scale metabolic model of Saccharomyces cerevisiae S288C: 216 reactions and 19 genes (part 2 of 2).

- H2O + 1-phosphatidyl-1D-myo-inositol 3-phosphate (1-16:1, 2-18:1) => phosphate + 1-phosphatidyl-1D-myo-inositol (1-16:1, 2-18:1) in the Golgi membrane. PI 3-P phosphatase (1-16:1, 2-18:1), Golgi membrane (EC 3.1.3.-), encoded by SAC1 [YKL212W].
- ATP + 1-phosphatidyl-1D-myo-inositol (1-16:1, 2-18:1) => H+ + ADP + 1-phosphatidyl-1D-myo-inositol 4-phosphate (1-16:1, 2-18:1) in the Golgi membrane. phosphatidylinositol 4-kinase (1-16:1, 2-18:1), Golgi membrane (EC 2.7.1.67), encoded by FRQ1 [YDR373W] and PIK1 [YNL267W].
- H2O + 1-phosphatidyl-1D-myo-inositol 4-phosphate (1-16:1, 2-18:1) => phosphate + 1-phosphatidyl-1D-myo-inositol (1-16:1, 2-18:1) in the Golgi membrane. PI 4-P phosphatase (1-16:1, 2-18:1), Golgi membrane (EC 3.1.3.-), encoded by SAC1 [YKL212W].
- H2O + 1-phosphatidyl-1D-myo-inositol 3-phosphate (1-18:0, 2-18:1) => phosphate + 1-phosphatidyl-1D-myo-inositol (1-18:0, 2-18:1) in the Golgi membrane. PI 3-P phosphatase (1-18:0, 2-18:1), Golgi membrane (EC 3.1.3.-), encoded by SAC1 [YKL212W].
- ATP + 1-phosphatidyl-1D-myo-inositol (1-18:0, 2-18:1) => H+ + ADP + 1-phosphatidyl-1D-myo-inositol 4-phosphate (1-18:0, 2-18:1) in the Golgi membrane. phosphatidylinositol 4-kinase (1-18:0, 2-18:1), Golgi membrane (EC 2.7.1.67), encoded by FRQ1 [YDR373W] and PIK1 [YNL267W].
- H2O + 1-phosphatidyl-1D-myo-inositol 4-phosphate (1-18:0, 2-18:1) => phosphate + 1-phosphatidyl-1D-myo-inositol (1-18:0, 2-18:1) in the Golgi membrane. PI 4-P phosphatase (1-18:0, 2-18:1), Golgi membrane (EC 3.1.3.-), encoded by SAC1 [YKL212W].
- H2O + 1-phosphatidyl-1D-myo-inositol 3-phosphate (1-18:1, 2-18:1) => phosphate + 1-phosphatidyl-1D-myo-inositol (1-18:1, 2-18:1) in the Golgi membrane. PI 3-P phosphatase (1-18:1, 2-18:1), Golgi membrane (EC 3.1.3.-), encoded by SAC1 [YKL212W].
- ATP + 1-phosphatidyl-1D-myo-inositol (1-18:1, 2-18:1) => H+ + ADP + 1-phosphatidyl-1D-myo-inositol 4-phosphate (1-18:1, 2-18:1) in the Golgi membrane. phosphatidylinositol 4-kinase (1-18:1, 2-18:1), Golgi membrane (EC 2.7.1.67), encoded by FRQ1 [YDR373W] and PIK1 [YNL267W].
- H2O + 1-phosphatidyl-1D-myo-inositol 4-phosphate (1-18:1, 2-18:1) => phosphate + 1-phosphatidyl-1D-myo-inositol (1-18:1, 2-18:1) in the Golgi membrane. PI 4-P phosphatase (1-18:1, 2-18:1), Golgi membrane (EC 3.1.3.-), encoded by SAC1 [YKL212W].
- H2O + 1-phosphatidyl-1D-myo-inositol 3,5-bisphosphate (1-16:0, 2-16:1) => 1-phosphatidyl-1D-myo-inositol 3-phosphate (1-16:0, 2-16:1) + phosphate in the cell envelope. PI 3,5-P2 phosphatase (1-16:0, 2-16:1), cell envelope (EC 3.1.3.-, 3.1.3.36), encoded by INP52 [YNL106C].
- H2O + 1-phosphatidyl-1D-myo-inositol 3-phosphate (1-16:0, 2-16:1) => 1-phosphatidyl-1D-myo-inositol (1-16:0, 2-16:1) + phosphate in the cell envelope. PI 3-P phosphatase (1-16:0, 2-16:1), cell envelope (EC 3.1.3.-, 3.1.3.36), encoded by INP52 [YNL106C].
- ATP + 1-phosphatidyl-1D-myo-inositol (1-16:0, 2-16:1) => H+ + ADP + 1-phosphatidyl-1D-myo-inositol 4-phosphate (1-16:0, 2-16:1) in the cell envelope. phosphatidylinositol 4-kinase (1-16:0, 2-16:1), cell envelope (EC 2.7.1.67), encoded by LSB6 [YJL100W] or STT4 [YLR305C].
- ATP + 1-phosphatidyl-1D-myo-inositol 4-phosphate (1-16:0, 2-16:1) => H+ + ADP + 1-phosphatidyl-1D-myo-inositol 4,5-bisphosphate (1-16:0, 2-16:1) in the cell envelope. PI 4-P 5-kinase (1-16:0, 2-16:1), cell envelope (EC 2.7.1.68), encoded by MSS4 [YDR208W].
- 1-phosphatidyl-1D-myo-inositol 4,5-bisphosphate (1-16:0, 2-16:1) + H2O => 1-phosphatidyl-1D-myo-inositol 4-phosphate (1-16:0, 2-16:1) + phosphate in the cell envelope. PI 4,5-P2 phosphatase (1-16:0, 2-16:1), cell envelope (EC 3.1.3.-, 3.1.3.36), encoded by INP52 [YNL106C].
- 1-phosphatidyl-1D-myo-inositol 4-phosphate (1-16:0, 2-16:1) + H2O => 1-phosphatidyl-1D-myo-inositol (1-16:0, 2-16:1) + phosphate in the cell envelope. PI 4-P phosphatase (1-16:0, 2-16:1), cell envelope (EC 3.1.3.-, 3.1.3.36), encoded by INP52 [YNL106C].
- H2O + 1-phosphatidyl-1D-myo-inositol 3,5-bisphosphate (1-16:1, 2-16:1) => phosphate + 1-phosphatidyl-1D-myo-inositol 3-phosphate (1-16:1, 2-16:1) in the cell envelope. PI 3,5-P2 phosphatase (1-16:1, 2-16:1), cell envelope (EC 3.1.3.-, 3.1.3.36), encoded by INP52 [YNL106C].
- H2O + 1-phosphatidyl-1D-myo-inositol 3-phosphate (1-16:1, 2-16:1) => 1-phosphatidyl-1D-myo-inositol (1-16:1, 2-16:1) + phosphate in the cell envelope. PI 3-P phosphatase (1-16:1, 2-16:1), cell envelope (EC 3.1.3.-, 3.1.3.36), encoded by INP52 [YNL106C].
- ATP + 1-phosphatidyl-1D-myo-inositol (1-16:1, 2-16:1) => H+ + ADP + 1-phosphatidyl-1D-myo-inositol 4-phosphate (1-16:1, 2-16:1) in the cell envelope. phosphatidylinositol 4-kinase (1-16:1, 2-16:1), cell envelope (EC 2.7.1.67), encoded by LSB6 [YJL100W] or STT4 [YLR305C].
- ATP + 1-phosphatidyl-1D-myo-inositol 4-phosphate (1-16:1, 2-16:1) => H+ + ADP + 1-phosphatidyl-1D-myo-inositol 4,5-bisphosphate (1-16:1, 2-16:1) in the cell envelope. PI 4-P 5-kinase (1-16:1, 2-16:1), cell envelope (EC 2.7.1.68), encoded by MSS4 [YDR208W].
- 1-phosphatidyl-1D-myo-inositol 4,5-bisphosphate (1-16:1, 2-16:1) + H2O => 1-phosphatidyl-1D-myo-inositol 4-phosphate (1-16:1, 2-16:1) + phosphate in the cell envelope. PI 4,5-P2 phosphatase (1-16:1, 2-16:1), cell envelope (EC 3.1.3.-, 3.1.3.36), encoded by INP52 [YNL106C].
- 1-phosphatidyl-1D-myo-inositol 4-phosphate (1-16:1, 2-16:1) + H2O => 1-phosphatidyl-1D-myo-inositol (1-16:1, 2-16:1) + phosphate in the cell envelope. PI 4-P phosphatase (1-16:1, 2-16:1), cell envelope (EC 3.1.3.-, 3.1.3.36), encoded by INP52 [YNL106C].
- H2O + 1-phosphatidyl-1D-myo-inositol 3,5-bisphosphate (1-18:0, 2-16:1) => phosphate + 1-phosphatidyl-1D-myo-inositol 3-phosphate (1-18:0, 2-16:1) in the cell envelope. PI 3,5-P2 phosphatase (1-18:0, 2-16:1), cell envelope (EC 3.1.3.-, 3.1.3.36), encoded by INP52 [YNL106C].
- H2O + 1-phosphatidyl-1D-myo-inositol 3-phosphate (1-18:0, 2-16:1) => 1-phosphatidyl-1D-myo-inositol (1-18:0, 2-16:1) + phosphate in the cell envelope. PI 3-P phosphatase (1-18:0, 2-16:1), cell envelope (EC 3.1.3.-, 3.1.3.36), encoded by INP52 [YNL106C].
- ATP + 1-phosphatidyl-1D-myo-inositol (1-18:0, 2-16:1) => H+ + ADP + 1-phosphatidyl-1D-myo-inositol 4-phosphate (1-18:0, 2-16:1) in the cell envelope. phosphatidylinositol 4-kinase (1-18:0, 2-16:1), cell envelope (EC 2.7.1.67), encoded by LSB6 [YJL100W] or STT4 [YLR305C].
- ATP + 1-phosphatidyl-1D-myo-inositol 4-phosphate (1-18:0, 2-16:1) => H+ + ADP + 1-phosphatidyl-1D-myo-inositol 4,5-bisphosphate (1-18:0, 2-16:1) in the cell envelope. PI 4-P 5-kinase (1-18:0, 2-16:1), cell envelope (EC 2.7.1.68), encoded by MSS4 [YDR208W].
- 1-phosphatidyl-1D-myo-inositol 4,5-bisphosphate (1-18:0, 2-16:1) + H2O => 1-phosphatidyl-1D-myo-inositol 4-phosphate (1-18:0, 2-16:1) + phosphate in the cell envelope. PI 4,5-P2 phosphatase (1-18:0, 2-16:1), cell envelope (EC 3.1.3.-, 3.1.3.36), encoded by INP52 [YNL106C].
- 1-phosphatidyl-1D-myo-inositol 4-phosphate (1-18:0, 2-16:1) + H2O => 1-phosphatidyl-1D-myo-inositol (1-18:0, 2-16:1) + phosphate in the cell envelope. PI 4-P phosphatase (1-18:0, 2-16:1), cell envelope (EC 3.1.3.-, 3.1.3.36), encoded by INP52 [YNL106C].
- H2O + 1-phosphatidyl-1D-myo-inositol 3,5-bisphosphate (1-18:1, 2-16:1) => phosphate + 1-phosphatidyl-1D-myo-inositol 3-phosphate (1-18:1, 2-16:1) in the cell envelope. PI 3,5-P2 phosphatase (1-18:1, 2-16:1), cell envelope (EC 3.1.3.-, 3.1.3.36), encoded by INP52 [YNL106C].
- H2O + 1-phosphatidyl-1D-myo-inositol 3-phosphate (1-18:1, 2-16:1) => 1-phosphatidyl-1D-myo-inositol (1-18:1, 2-16:1) + phosphate in the cell envelope. PI 3-P phosphatase (1-18:1, 2-16:1), cell envelope (EC 3.1.3.-, 3.1.3.36), encoded by INP52 [YNL106C].
- ATP + 1-phosphatidyl-1D-myo-inositol (1-18:1, 2-16:1) => H+ + ADP + 1-phosphatidyl-1D-myo-inositol 4-phosphate (1-18:1, 2-16:1) in the cell envelope. phosphatidylinositol 4-kinase (1-18:1, 2-16:1), cell envelope (EC 2.7.1.67), encoded by LSB6 [YJL100W] or STT4 [YLR305C].
- ATP + 1-phosphatidyl-1D-myo-inositol 4-phosphate (1-18:1, 2-16:1) => H+ + ADP + 1-phosphatidyl-1D-myo-inositol 4,5-bisphosphate (1-18:1, 2-16:1) in the cell envelope. PI 4-P 5-kinase (1-18:1, 2-16:1), cell envelope (EC 2.7.1.68), encoded by MSS4 [YDR208W].
- 1-phosphatidyl-1D-myo-inositol 4,5-bisphosphate (1-18:1, 2-16:1) + H2O => 1-phosphatidyl-1D-myo-inositol 4-phosphate (1-18:1, 2-16:1) + phosphate in the cell envelope. PI 4,5-P2 phosphatase (1-18:1, 2-16:1), cell envelope (EC 3.1.3.-, 3.1.3.36), encoded by INP52 [YNL106C].
- 1-phosphatidyl-1D-myo-inositol 4-phosphate (1-18:1, 2-16:1) + H2O => 1-phosphatidyl-1D-myo-inositol (1-18:1, 2-16:1) + phosphate in the cell envelope. PI 4-P phosphatase (1-18:1, 2-16:1), cell envelope (EC 3.1.3.-, 3.1.3.36), encoded by INP52 [YNL106C].
- H2O + 1-phosphatidyl-1D-myo-inositol 3,5-bisphosphate (1-16:0, 2-18:1) => phosphate + 1-phosphatidyl-1D-myo-inositol 3-phosphate (1-16:0, 2-18:1) in the cell envelope. PI 3,5-P2 phosphatase (1-16:0, 2-18:1), cell envelope (EC 3.1.3.-, 3.1.3.36), encoded by INP52 [YNL106C].
- H2O + 1-phosphatidyl-1D-myo-inositol 3-phosphate (1-16:0, 2-18:1) => 1-phosphatidyl-1D-myo-inositol (1-16:0, 2-18:1) + phosphate in the cell envelope. PI 3-P phosphatase (1-16:0, 2-18:1), cell envelope (EC 3.1.3.-, 3.1.3.36), encoded by INP52 [YNL106C].
- ATP + 1-phosphatidyl-1D-myo-inositol (1-16:0, 2-18:1) => H+ + ADP + 1-phosphatidyl-1D-myo-inositol 4-phosphate (1-16:0, 2-18:1) in the cell envelope. phosphatidylinositol 4-kinase (1-16:0, 2-18:1), cell envelope (EC 2.7.1.67), encoded by LSB6 [YJL100W] or STT4 [YLR305C].
- ATP + 1-phosphatidyl-1D-myo-inositol 4-phosphate (1-16:0, 2-18:1) => H+ + ADP + 1-phosphatidyl-1D-myo-inositol 4,5-bisphosphate (1-16:0, 2-18:1) in the cell envelope. PI 4-P 5-kinase (1-16:0, 2-18:1), cell envelope (EC 2.7.1.68), encoded by MSS4 [YDR208W].
- 1-phosphatidyl-1D-myo-inositol 4,5-bisphosphate (1-16:0, 2-18:1) + H2O => 1-phosphatidyl-1D-myo-inositol 4-phosphate (1-16:0, 2-18:1) + phosphate in the cell envelope. PI 4,5-P2 phosphatase (1-16:0, 2-18:1), cell envelope (EC 3.1.3.-, 3.1.3.36), encoded by INP52 [YNL106C].
- 1-phosphatidyl-1D-myo-inositol 4-phosphate (1-16:0, 2-18:1) + H2O => 1-phosphatidyl-1D-myo-inositol (1-16:0, 2-18:1) + phosphate in the cell envelope. PI 4-P phosphatase (1-16:0, 2-18:1), cell envelope (EC 3.1.3.-, 3.1.3.36), encoded by INP52 [YNL106C].
- H2O + 1-phosphatidyl-1D-myo-inositol 3,5-bisphosphate (1-16:1, 2-18:1) => phosphate + 1-phosphatidyl-1D-myo-inositol 3-phosphate (1-16:1, 2-18:1) in the cell envelope. PI 3,5-P2 phosphatase (1-16:1, 2-18:1), cell envelope (EC 3.1.3.-, 3.1.3.36), encoded by INP52 [YNL106C].
- H2O + 1-phosphatidyl-1D-myo-inositol 3-phosphate (1-16:1, 2-18:1) => 1-phosphatidyl-1D-myo-inositol (1-16:1, 2-18:1) + phosphate in the cell envelope. PI 3-P phosphatase (1-16:1, 2-18:1), cell envelope (EC 3.1.3.-, 3.1.3.36), encoded by INP52 [YNL106C].
- ATP + 1-phosphatidyl-1D-myo-inositol (1-16:1, 2-18:1) => H+ + ADP + 1-phosphatidyl-1D-myo-inositol 4-phosphate (1-16:1, 2-18:1) in the cell envelope. phosphatidylinositol 4-kinase (1-16:1, 2-18:1), cell envelope (EC 2.7.1.67), encoded by LSB6 [YJL100W] or STT4 [YLR305C].
- ATP + 1-phosphatidyl-1D-myo-inositol 4-phosphate (1-16:1, 2-18:1) => H+ + ADP + 1-phosphatidyl-1D-myo-inositol 4,5-bisphosphate (1-16:1, 2-18:1) in the cell envelope. PI 4-P 5-kinase (1-16:1, 2-18:1), cell envelope (EC 2.7.1.68), encoded by MSS4 [YDR208W].
- 1-phosphatidyl-1D-myo-inositol 4,5-bisphosphate (1-16:1, 2-18:1) + H2O => 1-phosphatidyl-1D-myo-inositol 4-phosphate (1-16:1, 2-18:1) + phosphate in the cell envelope. PI 4,5-P2 phosphatase (1-16:1, 2-18:1), cell envelope (EC 3.1.3.-, 3.1.3.36), encoded by INP52 [YNL106C].
- 1-phosphatidyl-1D-myo-inositol 4-phosphate (1-16:1, 2-18:1) + H2O => 1-phosphatidyl-1D-myo-inositol (1-16:1, 2-18:1) + phosphate in the cell envelope. PI 4-P phosphatase (1-16:1, 2-18:1), cell envelope (EC 3.1.3.-, 3.1.3.36), encoded by INP52 [YNL106C].
- H2O + 1-phosphatidyl-1D-myo-inositol 3,5-bisphosphate (1-18:0, 2-18:1) => phosphate + 1-phosphatidyl-1D-myo-inositol 3-phosphate (1-18:0, 2-18:1) in the cell envelope. PI 3,5-P2 phosphatase (1-18:0, 2-18:1), cell envelope (EC 3.1.3.-, 3.1.3.36), encoded by INP52 [YNL106C].
- H2O + 1-phosphatidyl-1D-myo-inositol 3-phosphate (1-18:0, 2-18:1) => 1-phosphatidyl-1D-myo-inositol (1-18:0, 2-18:1) + phosphate in the cell envelope. PI 3-P phosphatase (1-18:0, 2-18:1), cell envelope (EC 3.1.3.-, 3.1.3.36), encoded by INP52 [YNL106C].
- ATP + 1-phosphatidyl-1D-myo-inositol (1-18:0, 2-18:1) => H+ + ADP + 1-phosphatidyl-1D-myo-inositol 4-phosphate (1-18:0, 2-18:1) in the cell envelope. phosphatidylinositol 4-kinase (1-18:0, 2-18:1), cell envelope (EC 2.7.1.67), encoded by LSB6 [YJL100W] or STT4 [YLR305C].
- ATP + 1-phosphatidyl-1D-myo-inositol 4-phosphate (1-18:0, 2-18:1) => H+ + ADP + 1-phosphatidyl-1D-myo-inositol 4,5-bisphosphate (1-18:0, 2-18:1) in the cell envelope. PI 4-P 5-kinase (1-18:0, 2-18:1), cell envelope (EC 2.7.1.68), encoded by MSS4 [YDR208W].
- 1-phosphatidyl-1D-myo-inositol 4,5-bisphosphate (1-18:0, 2-18:1) + H2O => 1-phosphatidyl-1D-myo-inositol 4-phosphate (1-18:0, 2-18:1) + phosphate in the cell envelope. PI 4,5-P2 phosphatase (1-18:0, 2-18:1), cell envelope (EC 3.1.3.-, 3.1.3.36), encoded by INP52 [YNL106C].
- 1-phosphatidyl-1D-myo-inositol 4-phosphate (1-18:0, 2-18:1) + H2O => 1-phosphatidyl-1D-myo-inositol (1-18:0, 2-18:1) + phosphate in the cell envelope. PI 4-P phosphatase (1-18:0, 2-18:1), cell envelope (EC 3.1.3.-, 3.1.3.36), encoded by INP52 [YNL106C].
- H2O + 1-phosphatidyl-1D-myo-inositol 3,5-bisphosphate (1-18:1, 2-18:1) => phosphate + 1-phosphatidyl-1D-myo-inositol 3-phosphate (1-18:1, 2-18:1) in the cell envelope. PI 3,5-P2 phosphatase (1-18:1, 2-18:1), cell envelope (EC 3.1.3.-, 3.1.3.36), encoded by INP52 [YNL106C].
- H2O + 1-phosphatidyl-1D-myo-inositol 3-phosphate (1-18:1, 2-18:1) => 1-phosphatidyl-1D-myo-inositol (1-18:1, 2-18:1) + phosphate in the cell envelope. PI 3-P phosphatase (1-18:1, 2-18:1), cell envelope (EC 3.1.3.-, 3.1.3.36), encoded by INP52 [YNL106C].
- ATP + 1-phosphatidyl-1D-myo-inositol (1-18:1, 2-18:1) => H+ + ADP + 1-phosphatidyl-1D-myo-inositol 4-phosphate (1-18:1, 2-18:1) in the cell envelope. phosphatidylinositol 4-kinase (1-18:1, 2-18:1), cell envelope (EC 2.7.1.67), encoded by LSB6 [YJL100W] or STT4 [YLR305C].
- ATP + 1-phosphatidyl-1D-myo-inositol 4-phosphate (1-18:1, 2-18:1) => H+ + ADP + 1-phosphatidyl-1D-myo-inositol 4,5-bisphosphate (1-18:1, 2-18:1) in the cell envelope. PI 4-P 5-kinase (1-18:1, 2-18:1), cell envelope (EC 2.7.1.68), encoded by MSS4 [YDR208W].
- 1-phosphatidyl-1D-myo-inositol 4,5-bisphosphate (1-18:1, 2-18:1) + H2O => 1-phosphatidyl-1D-myo-inositol 4-phosphate (1-18:1, 2-18:1) + phosphate in the cell envelope. PI 4,5-P2 phosphatase (1-18:1, 2-18:1), cell envelope (EC 3.1.3.-, 3.1.3.36), encoded by INP52 [YNL106C].
- 1-phosphatidyl-1D-myo-inositol 4-phosphate (1-18:1, 2-18:1) + H2O => 1-phosphatidyl-1D-myo-inositol (1-18:1, 2-18:1) + phosphate in the cell envelope. PI 4-P phosphatase (1-18:1, 2-18:1), cell envelope (EC 3.1.3.-, 3.1.3.36), encoded by INP52 [YNL106C].
- H2O + 1-phosphatidyl-1D-myo-inositol 3,5-bisphosphate (1-16:0, 2-16:1) => phosphate + 1-phosphatidyl-1D-myo-inositol 3-phosphate (1-16:0, 2-16:1) in the cytoplasm. PI 3,5-P2 phosphatase (1-16:0, 2-16:1), cytoplasm (EC 3.1.3.-, 3.1.3.36), encoded by INP52 [YNL106C].
- H2O + 1-phosphatidyl-1D-myo-inositol 3-phosphate (1-16:0, 2-16:1) => phosphate + 1-phosphatidyl-1D-myo-inositol (1-16:0, 2-16:1) in the cytoplasm. PI 3-P phosphatase (1-16:0, 2-16:1), cytoplasm (EC 3.1.3.-, 3.1.3.36, 3.1.3.64), encoded by YMR1 [YJR110W] or INP52 [YNL106C].
- H2O + 1-phosphatidyl-1D-myo-inositol 3,5-bisphosphate (1-16:1, 2-16:1) => phosphate + 1-phosphatidyl-1D-myo-inositol 3-phosphate (1-16:1, 2-16:1) in the cytoplasm. PI 3,5-P2 phosphatase (1-16:1, 2-16:1), cytoplasm (EC 3.1.3.-, 3.1.3.36), encoded by INP52 [YNL106C].
- H2O + 1-phosphatidyl-1D-myo-inositol 3-phosphate (1-16:1, 2-16:1) => phosphate + 1-phosphatidyl-1D-myo-inositol (1-16:1, 2-16:1) in the cytoplasm. PI 3-P phosphatase (1-16:1, 2-16:1), cytoplasm (EC 3.1.3.-, 3.1.3.36, 3.1.3.64), encoded by YMR1 [YJR110W] or INP52 [YNL106C].
- H2O + 1-phosphatidyl-1D-myo-inositol 3,5-bisphosphate (1-18:0, 2-16:1) => phosphate + 1-phosphatidyl-1D-myo-inositol 3-phosphate (1-18:0, 2-16:1) in the cytoplasm. PI 3,5-P2 phosphatase (1-18:0, 2-16:1), cytoplasm (EC 3.1.3.-, 3.1.3.36), encoded by INP52 [YNL106C].
- H2O + 1-phosphatidyl-1D-myo-inositol 3-phosphate (1-18:0, 2-16:1) => phosphate + 1-phosphatidyl-1D-myo-inositol (1-18:0, 2-16:1) in the cytoplasm. PI 3-P phosphatase (1-18:0, 2-16:1), cytoplasm (EC 3.1.3.-, 3.1.3.36, 3.1.3.64), encoded by YMR1 [YJR110W] or INP52 [YNL106C].
- H2O + 1-phosphatidyl-1D-myo-inositol 3,5-bisphosphate (1-18:1, 2-16:1) => phosphate + 1-phosphatidyl-1D-myo-inositol 3-phosphate (1-18:1, 2-16:1) in the cytoplasm. PI 3,5-P2 phosphatase (1-18:1, 2-16:1), cytoplasm (EC 3.1.3.-, 3.1.3.36), encoded by INP52 [YNL106C].
- H2O + 1-phosphatidyl-1D-myo-inositol 3-phosphate (1-18:1, 2-16:1) => phosphate + 1-phosphatidyl-1D-myo-inositol (1-18:1, 2-16:1) in the cytoplasm. PI 3-P phosphatase (1-18:1, 2-16:1), cytoplasm (EC 3.1.3.-, 3.1.3.36, 3.1.3.64), encoded by YMR1 [YJR110W] or INP52 [YNL106C].
- H2O + 1-phosphatidyl-1D-myo-inositol 3,5-bisphosphate (1-16:0, 2-18:1) => phosphate + 1-phosphatidyl-1D-myo-inositol 3-phosphate (1-16:0, 2-18:1) in the cytoplasm. PI 3,5-P2 phosphatase (1-16:0, 2-18:1), cytoplasm (EC 3.1.3.-, 3.1.3.36), encoded by INP52 [YNL106C].
- H2O + 1-phosphatidyl-1D-myo-inositol 3-phosphate (1-16:0, 2-18:1) => phosphate + 1-phosphatidyl-1D-myo-inositol (1-16:0, 2-18:1) in the cytoplasm. PI 3-P phosphatase (1-16:0, 2-18:1), cytoplasm (EC 3.1.3.-, 3.1.3.36, 3.1.3.64), encoded by YMR1 [YJR110W] or INP52 [YNL106C].
- H2O + 1-phosphatidyl-1D-myo-inositol 3,5-bisphosphate (1-16:1, 2-18:1) => phosphate + 1-phosphatidyl-1D-myo-inositol 3-phosphate (1-16:1, 2-18:1) in the cytoplasm. PI 3,5-P2 phosphatase (1-16:1, 2-18:1), cytoplasm (EC 3.1.3.-, 3.1.3.36), encoded by INP52 [YNL106C].
- H2O + 1-phosphatidyl-1D-myo-inositol 3-phosphate (1-16:1, 2-18:1) => phosphate + 1-phosphatidyl-1D-myo-inositol (1-16:1, 2-18:1) in the cytoplasm. PI 3-P phosphatase (1-16:1, 2-18:1), cytoplasm (EC 3.1.3.-, 3.1.3.36, 3.1.3.64), encoded by YMR1 [YJR110W] or INP52 [YNL106C].
- H2O + 1-phosphatidyl-1D-myo-inositol 3,5-bisphosphate (1-18:0, 2-18:1) => phosphate + 1-phosphatidyl-1D-myo-inositol 3-phosphate (1-18:0, 2-18:1) in the cytoplasm. PI 3,5-P2 phosphatase (1-18:0, 2-18:1), cytoplasm (EC 3.1.3.-, 3.1.3.36), encoded by INP52 [YNL106C].
- H2O + 1-phosphatidyl-1D-myo-inositol 3-phosphate (1-18:0, 2-18:1) => phosphate + 1-phosphatidyl-1D-myo-inositol (1-18:0, 2-18:1) in the cytoplasm. PI 3-P phosphatase (1-18:0, 2-18:1), cytoplasm (EC 3.1.3.-, 3.1.3.36, 3.1.3.64), encoded by YMR1 [YJR110W] or INP52 [YNL106C].
- H2O + 1-phosphatidyl-1D-myo-inositol 3,5-bisphosphate (1-18:1, 2-18:1) => phosphate + 1-phosphatidyl-1D-myo-inositol 3-phosphate (1-18:1, 2-18:1) in the cytoplasm. PI 3,5-P2 phosphatase (1-18:1, 2-18:1), cytoplasm (EC 3.1.3.-, 3.1.3.36), encoded by INP52 [YNL106C].
- H2O + 1-phosphatidyl-1D-myo-inositol 3-phosphate (1-18:1, 2-18:1) => phosphate + 1-phosphatidyl-1D-myo-inositol (1-18:1, 2-18:1) in the cytoplasm. PI 3-P phosphatase (1-18:1, 2-18:1), cytoplasm (EC 3.1.3.-, 3.1.3.36, 3.1.3.64), encoded by YMR1 [YJR110W] or INP52 [YNL106C].
- H2O + 1-phosphatidyl-1D-myo-inositol 4,5-bisphosphate (1-16:0, 2-16:1) => phosphate + 1-phosphatidyl-1D-myo-inositol 4-phosphate (1-16:0, 2-16:1) in the cytoplasm. PI 4,5-P2 phosphatase (1-16:0, 2-16:1), cytoplasm (EC 3.1.3.-, 3.1.3.36), encoded by INP52 [YNL106C].
- H2O + 1-phosphatidyl-1D-myo-inositol 4-phosphate (1-16:0, 2-16:1) => phosphate + 1-phosphatidyl-1D-myo-inositol (1-16:0, 2-16:1) in the cytoplasm. PI 4-P phosphatase (1-16:0, 2-16:1), cytoplasm (EC 3.1.3.-, 3.1.3.36), encoded by INP52 [YNL106C].
- H2O + 1-phosphatidyl-1D-myo-inositol 4,5-bisphosphate (1-16:1, 2-16:1) => phosphate + 1-phosphatidyl-1D-myo-inositol 4-phosphate (1-16:1, 2-16:1) in the cytoplasm. PI 4,5-P2 phosphatase (1-16:1, 2-16:1), cytoplasm (EC 3.1.3.-, 3.1.3.36), encoded by INP52 [YNL106C].
- H2O + 1-phosphatidyl-1D-myo-inositol 4-phosphate (1-16:1, 2-16:1) => phosphate + 1-phosphatidyl-1D-myo-inositol (1-16:1, 2-16:1) in the cytoplasm. PI 4-P phosphatase (1-16:1, 2-16:1), cytoplasm (EC 3.1.3.-, 3.1.3.36), encoded by INP52 [YNL106C].
- H2O + 1-phosphatidyl-1D-myo-inositol 4,5-bisphosphate (1-18:0, 2-16:1) => phosphate + 1-phosphatidyl-1D-myo-inositol 4-phosphate (1-18:0, 2-16:1) in the cytoplasm. PI 4,5-P2 phosphatase (1-18:0, 2-16:1), cytoplasm (EC 3.1.3.-, 3.1.3.36), encoded by INP52 [YNL106C].
- H2O + 1-phosphatidyl-1D-myo-inositol 4-phosphate (1-18:0, 2-16:1) => phosphate + 1-phosphatidyl-1D-myo-inositol (1-18:0, 2-16:1) in the cytoplasm. PI 4-P phosphatase (1-18:0, 2-16:1), cytoplasm (EC 3.1.3.-, 3.1.3.36), encoded by INP52 [YNL106C].
- H2O + 1-phosphatidyl-1D-myo-inositol 4,5-bisphosphate (1-18:1, 2-16:1) => phosphate + 1-phosphatidyl-1D-myo-inositol 4-phosphate (1-18:1, 2-16:1) in the cytoplasm. PI 4,5-P2 phosphatase (1-18:1, 2-16:1), cytoplasm (EC 3.1.3.-, 3.1.3.36), encoded by INP52 [YNL106C].
- H2O + 1-phosphatidyl-1D-myo-inositol 4-phosphate (1-18:1, 2-16:1) => phosphate + 1-phosphatidyl-1D-myo-inositol (1-18:1, 2-16:1) in the cytoplasm. PI 4-P phosphatase (1-18:1, 2-16:1), cytoplasm (EC 3.1.3.-, 3.1.3.36), encoded by INP52 [YNL106C].
- H2O + 1-phosphatidyl-1D-myo-inositol 4,5-bisphosphate (1-16:0, 2-18:1) => phosphate + 1-phosphatidyl-1D-myo-inositol 4-phosphate (1-16:0, 2-18:1) in the cytoplasm. PI 4,5-P2 phosphatase (1-16:0, 2-18:1), cytoplasm (EC 3.1.3.-, 3.1.3.36), encoded by INP52 [YNL106C].
- H2O + 1-phosphatidyl-1D-myo-inositol 4-phosphate (1-16:0, 2-18:1) => phosphate + 1-phosphatidyl-1D-myo-inositol (1-16:0, 2-18:1) in the cytoplasm. PI 4-P phosphatase (1-16:0, 2-18:1), cytoplasm (EC 3.1.3.-, 3.1.3.36), encoded by INP52 [YNL106C].
- H2O + 1-phosphatidyl-1D-myo-inositol 4,5-bisphosphate (1-16:1, 2-18:1) => phosphate + 1-phosphatidyl-1D-myo-inositol 4-phosphate (1-16:1, 2-18:1) in the cytoplasm. PI 4,5-P2 phosphatase (1-16:1, 2-18:1), cytoplasm (EC 3.1.3.-, 3.1.3.36), encoded by INP52 [YNL106C].
- H2O + 1-phosphatidyl-1D-myo-inositol 4-phosphate (1-16:1, 2-18:1) => phosphate + 1-phosphatidyl-1D-myo-inositol (1-16:1, 2-18:1) in the cytoplasm. PI 4-P phosphatase (1-16:1, 2-18:1), cytoplasm (EC 3.1.3.-, 3.1.3.36), encoded by INP52 [YNL106C].
- H2O + 1-phosphatidyl-1D-myo-inositol 4,5-bisphosphate (1-18:0, 2-18:1) => phosphate + 1-phosphatidyl-1D-myo-inositol 4-phosphate (1-18:0, 2-18:1) in the cytoplasm. PI 4,5-P2 phosphatase (1-18:0, 2-18:1), cytoplasm (EC 3.1.3.-, 3.1.3.36), encoded by INP52 [YNL106C].
- H2O + 1-phosphatidyl-1D-myo-inositol 4-phosphate (1-18:0, 2-18:1) => phosphate + 1-phosphatidyl-1D-myo-inositol (1-18:0, 2-18:1) in the cytoplasm. PI 4-P phosphatase (1-18:0, 2-18:1), cytoplasm (EC 3.1.3.-, 3.1.3.36), encoded by INP52 [YNL106C].
- H2O + 1-phosphatidyl-1D-myo-inositol 4,5-bisphosphate (1-18:1, 2-18:1) => phosphate + 1-phosphatidyl-1D-myo-inositol 4-phosphate (1-18:1, 2-18:1) in the cytoplasm. PI 4,5-P2 phosphatase (1-18:1, 2-18:1), cytoplasm (EC 3.1.3.-, 3.1.3.36), encoded by INP52 [YNL106C].
- H2O + 1-phosphatidyl-1D-myo-inositol 4-phosphate (1-18:1, 2-18:1) => phosphate + 1-phosphatidyl-1D-myo-inositol (1-18:1, 2-18:1) in the cytoplasm. PI 4-P phosphatase (1-18:1, 2-18:1), cytoplasm (EC 3.1.3.-, 3.1.3.36), encoded by INP52 [YNL106C].
- H2O + 1-phosphatidyl-1D-myo-inositol 4,5-bisphosphate (1-16:0, 2-16:1) => phosphate + 1-phosphatidyl-1D-myo-inositol 4-phosphate (1-16:0, 2-16:1) in the endoplasmic reticulum membrane. PI 4,5-P2 phosphatase (1-16:0, 2-16:1), ER membrane (EC 3.1.3.36), encoded by INP54 [YOL065C].
- H2O + 1-phosphatidyl-1D-myo-inositol 4-phosphate (1-16:0, 2-16:1) => phosphate + 1-phosphatidyl-1D-myo-inositol (1-16:0, 2-16:1) in the endoplasmic reticulum membrane. PI 4-P phosphatase (1-16:0, 2-16:1), ER membrane (EC 3.1.3.-), encoded by SAC1 [YKL212W].
- H2O + 1-phosphatidyl-1D-myo-inositol 4,5-bisphosphate (1-16:1, 2-16:1) => phosphate + 1-phosphatidyl-1D-myo-inositol 4-phosphate (1-16:1, 2-16:1) in the endoplasmic reticulum membrane. PI 4,5-P2 phosphatase (1-16:1, 2-16:1), ER membrane (EC 3.1.3.36), encoded by INP54 [YOL065C].
- H2O + 1-phosphatidyl-1D-myo-inositol 4-phosphate (1-16:1, 2-16:1) => phosphate + 1-phosphatidyl-1D-myo-inositol (1-16:1, 2-16:1) in the endoplasmic reticulum membrane. PI 4-P phosphatase (1-16:1, 2-16:1), ER membrane (EC 3.1.3.-), encoded by SAC1 [YKL212W].
- H2O + 1-phosphatidyl-1D-myo-inositol 4,5-bisphosphate (1-18:0, 2-16:1) => phosphate + 1-phosphatidyl-1D-myo-inositol 4-phosphate (1-18:0, 2-16:1) in the endoplasmic reticulum membrane. PI 4,5-P2 phosphatase (1-18:0, 2-16:1), ER membrane (EC 3.1.3.36), encoded by INP54 [YOL065C].
- H2O + 1-phosphatidyl-1D-myo-inositol 4-phosphate (1-18:0, 2-16:1) => phosphate + 1-phosphatidyl-1D-myo-inositol (1-18:0, 2-16:1) in the endoplasmic reticulum membrane. PI 4-P phosphatase (1-18:0, 2-16:1), ER membrane (EC 3.1.3.-), encoded by SAC1 [YKL212W].
- H2O + 1-phosphatidyl-1D-myo-inositol 4,5-bisphosphate (1-18:1, 2-16:1) => phosphate + 1-phosphatidyl-1D-myo-inositol 4-phosphate (1-18:1, 2-16:1) in the endoplasmic reticulum membrane. PI 4,5-P2 phosphatase (1-18:1, 2-16:1), ER membrane (EC 3.1.3.36), encoded by INP54 [YOL065C].
- H2O + 1-phosphatidyl-1D-myo-inositol 4-phosphate (1-18:1, 2-16:1) => phosphate + 1-phosphatidyl-1D-myo-inositol (1-18:1, 2-16:1) in the endoplasmic reticulum membrane. PI 4-P phosphatase (1-18:1, 2-16:1), ER membrane (EC 3.1.3.-), encoded by SAC1 [YKL212W].
- H2O + 1-phosphatidyl-1D-myo-inositol 4,5-bisphosphate (1-16:0, 2-18:1) => phosphate + 1-phosphatidyl-1D-myo-inositol 4-phosphate (1-16:0, 2-18:1) in the endoplasmic reticulum membrane. PI 4,5-P2 phosphatase (1-16:0, 2-18:1), ER membrane (EC 3.1.3.36), encoded by INP54 [YOL065C].
- H2O + 1-phosphatidyl-1D-myo-inositol 4-phosphate (1-16:0, 2-18:1) => phosphate + 1-phosphatidyl-1D-myo-inositol (1-16:0, 2-18:1) in the endoplasmic reticulum membrane. PI 4-P phosphatase (1-16:0, 2-18:1), ER membrane (EC 3.1.3.-), encoded by SAC1 [YKL212W].
- H2O + 1-phosphatidyl-1D-myo-inositol 4,5-bisphosphate (1-16:1, 2-18:1) => phosphate + 1-phosphatidyl-1D-myo-inositol 4-phosphate (1-16:1, 2-18:1) in the endoplasmic reticulum membrane. PI 4,5-P2 phosphatase (1-16:1, 2-18:1), ER membrane (EC 3.1.3.36), encoded by INP54 [YOL065C].
- H2O + 1-phosphatidyl-1D-myo-inositol 4-phosphate (1-16:1, 2-18:1) => phosphate + 1-phosphatidyl-1D-myo-inositol (1-16:1, 2-18:1) in the endoplasmic reticulum membrane. PI 4-P phosphatase (1-16:1, 2-18:1), ER membrane (EC 3.1.3.-), encoded by SAC1 [YKL212W].
- H2O + 1-phosphatidyl-1D-myo-inositol 4,5-bisphosphate (1-18:0, 2-18:1) => phosphate + 1-phosphatidyl-1D-myo-inositol 4-phosphate (1-18:0, 2-18:1) in the endoplasmic reticulum membrane. PI 4,5-P2 phosphatase (1-18:0, 2-18:1), ER membrane (EC 3.1.3.36), encoded by INP54 [YOL065C].
- H2O + 1-phosphatidyl-1D-myo-inositol 4-phosphate (1-18:0, 2-18:1) => phosphate + 1-phosphatidyl-1D-myo-inositol (1-18:0, 2-18:1) in the endoplasmic reticulum membrane. PI 4-P phosphatase (1-18:0, 2-18:1), ER membrane (EC 3.1.3.-), encoded by SAC1 [YKL212W].
- H2O + 1-phosphatidyl-1D-myo-inositol 4,5-bisphosphate (1-18:1, 2-18:1) => phosphate + 1-phosphatidyl-1D-myo-inositol 4-phosphate (1-18:1, 2-18:1) in the endoplasmic reticulum membrane. PI 4,5-P2 phosphatase (1-18:1, 2-18:1), ER membrane (EC 3.1.3.36), encoded by INP54 [YOL065C].
- H2O + 1-phosphatidyl-1D-myo-inositol 4-phosphate (1-18:1, 2-18:1) => phosphate + 1-phosphatidyl-1D-myo-inositol (1-18:1, 2-18:1) in the endoplasmic reticulum membrane. PI 4-P phosphatase (1-18:1, 2-18:1), ER membrane (EC 3.1.3.-), encoded by SAC1 [YKL212W].

Subsystem: Phosphatidylinositol signaling system